EMBL GEMs Gardnerella vaginalis ATCC 14019: Lipopolysaccharide Biosynthesis / Recycling
Organism: Gardnerella vaginalis ATCC 14019
4 reactions.
The model file names no subsystems; reactions are grouped by the subsystem or pathway that their identifiers have in BiGG, VMH, KEGG or MetaCyc, so a group may be only a fragment of its pathway.

1. Galactosyltransferase LPS O antigen biosynthesis (OGLT)
   Undecaprenyl phosphate + UDPgalactose → UMP + Undecaprenyl-diphosphate-galactose  (cytosol)

2. Rhamnosyl transferase LPS O antigen biosynthesis (ORLT)
   DTDP-L-rhamnose + Undecaprenyl-diphosphate-galactose → DTDP + H+ + Undecaprenyl-diphosphate-galactose-rhamnose  (cytosol)

3. Mannosyl transferase LPS O antigen biosynthesis (OMLT)
   GDP-D-mannose + Undecaprenyl-diphosphate-galactose-rhamnose → GDP + H+ + Undecaprenyl-diphosphate-galactose-rhamnose-mannose  (cytosol)

4. Abequosyl transferase LPS O antigen biosynthesis (OALT)
   Undecaprenyl-diphosphate-galactose-rhamnose-mannose + CDP-abequose → CDP + H+ + Undecaprenyl diphosphate galactose-rhamnose-mannose-abequose  (cytosol)